D-Glutamine and D-glutamate metabolism in Toxoplasma gondii ME49
Subsystem of model_Tgondii_sampler (BioSystemsUM/merlinv4_paper), a genome-scale metabolic model of Toxoplasma gondii ME49. It holds 4 reactions and 7 genes.

1. L-Glutamine + H2O <=> L-Glutamate + Ammonia, EC 4.3.3.6, 6.3.5.13, 1.4.1.14, 1.4.1.13, 3.5.1.2, 4.3.2.10, 6.3.4.2, 1.4.7.1, 3.5.1.38, 6.3.5.2, 6.3.5.5, 6.3.5.4
   H2O + L-Glutamine <=> L-Glutamate + Ammonia  (inside)
   Genes: TGME49_281490 or TGME49_253430 or TGME49_299210 or TGME49_281490 or TGME49_230450 or TGME49_237140
   KEGG R00256

2. L-Glutamate + NAD+ + H2O <=> 2-Oxoglutarate + Ammonia + NADH + H+, EC 1.4.1.2, 1.4.1.3, 1.4.1.14
   L-Glutamate + H2O + NAD+ <=> H+ + Ammonia + NADH + 2-Oxoglutarate  (inside)
   Genes: TGME49_249390
   KEGG R00243

3. L-Glutamate + NADP+ + H2O <=> 2-Oxoglutarate + Ammonia + NADPH + H+, EC 1.4.1.4, 1.4.1.3, 1.4.1.13
   L-Glutamate + H2O + NADP+ <=> H+ + Ammonia + NADPH + 2-Oxoglutarate  (inside)
   Genes: TGME49_293180
   KEGG R00248

4. D-Glutamine + H2O <=> D-Glutamate + Ammonia, EC 3.5.1.2, 3.5.1.35, 3.5.1.38
   H2O + D-Glutamine <=> Ammonia + D-Glutamate  (inside)
   Genes: TGME49_281490
   KEGG R01579